1261059.4 (emmamglass/Gardnerella_Pangenome), a genome-scale metabolic model of Gardnerella pickettii JCP7659: subsystems with one or two reactions
The model file names no subsystems; reactions are grouped by the subsystem or pathway that their identifiers have in BiGG, VMH, KEGG or MetaCyc, so a group may be only a fragment of its pathway.
The model names genes by KEGG entries, such as gvg:HMPREF0421_20964. These are probably homologs, not this organism's own genes.

- Succinate + Q <-> Fumarate + QH2 in the cytosol. Complex_II (EC 1.3.5.1), encoded by gvg:HMPREF0421_20964 or gvg:HMPREF0421_20564.
- L-Malate <-> H2O + Fumarate in the cytosol. Fumarate Hydratase (EC 4.2.1.2), encoded by ccv:CCV52592_0433.
Subsystem: Citrate cycle (TCA cycle)

- BIOT + ATP -> Biotinyl-5-AMP + PPi in the cytosol. Biotin:CoA ligase (AMP-forming) (EC 6.2.1.11, 6.3.4.10, 6.3.4.11), encoded by gvh:HMPREF9231_1192 or dga:DEGR_01000.
- Apo-[carboxylase] + Biotinyl-5-AMP <-> AMP + Holo-[carboxylase] + 2 H+ in the cytosol. Biotinyl-5'-AMP:apo-[carboxylase] ligase (AMP-forming) (EC 6.3.4.10, 6.3.4.11, 6.3.4.15), encoded by gvh:HMPREF9231_1192 or dga:DEGR_01000.
Subsystem: Biotin metabolism

- Molybdate + 5'-O-{[({[(5aR,8R,9aR)-2-amino-4-oxo-6-sulfanyl-7-sulfido-3,5,5a,8,9a,10-hexahydro-4H-pyrano[3,2-g]pteridin-8-yl]methoxy}phosphinato)oxy]phosphinato}adenosine + H+ <-> Mo-molybdopterin + H2O + AMP in the cytosol. Adenylyl-Molybdopterin:Molybdate Molybdate Transferase (Amp-Forming) (EC 2.10.1.1), encoded by aai:AARI_04680 or iva:Isova_2221.
Subsystem: molybdenum cofactor biosynthesis

- GM2 + H2O <-> N-Acetyl-beta-D-galactosamine + GM3 in the cytosol. N-Acetyl-D-galactosaminyl-(N-acetylneuraminyl)-D-galactosyl-D- glucosylceramide N-acetylhexosaminohydrolase (EC 3.2.1.52), encoded by acel:acsn021_26320 or gdj:Gdia_1396.
Subsystem: Glycosphingolipid biosynthesis - ganglio series

- 5-Methylthioadenosine + H2O + H+ <-> 5'-Deoxy-5'-methylthioinosine + NH3 in the cytosol. S-Methyl-5'-Thioadenosine Amidohydrolase (EC 3.5.4.31), encoded by tgg:A3K92_09005.
Subsystem: S-methyl-5'-thioadenosine degradation III

- L-Alanine <-> D-Alanine in the cytosol. ALAR (EC 5.1.1.1), encoded by gvg:HMPREF0421_20911 or rrs:RoseRS_2559.
- ATP + 2 D-Alanine -> Ala-Ala + ADP + Phosphate + H+ in the cytosol. ALAALAr (EC 6.3.2.4), encoded by gva:HMPREF0424_1233.
Subsystem: D-Alanine metabolism

- L-Ascorbate + Protein N-pros-phosphohistidine <-> L-Ascorbate 6-phosphate + Protein histidine in the cytosol. rxn07486 (EC 2.7.1.69), encoded by gvh:HMPREF9231_0676.
Subsystem: Ascorbate and aldarate metabolism

- 3-Ketolactose + H2O <-> 3-Keto-beta-D-galactose + beta-D-Glucose in the cytosol. 3-Ketolactose Hydrolase (EC 3.2.1.23), encoded by lrs:PX52LOC_03356.
Subsystem: lactose degradation II

- Phosphate + Acetyl-CoA <-> Acetylphosphate + CoA in the cytosol. Acetyl-Coa:Phosphate Acetyltransferase (EC 2.3.1.8), encoded by gvh:HMPREF9231_0975.
- ATP + Acetate <-> ADP + Acetylphosphate in the cytosol. Acetate Kinase (Ec:2.7.2.1) (EC 2.7.2.15), encoded by gvg:HMPREF0421_20574.
Subsystem: Taurine and hypotaurine metabolism

- Aminofructose 6-phosphate + ribose-5-phosphate <-> Iminoerythrose 4-phosphate + Sedoheptulose7-phosphate in the cytosol. 1-deoxy-1-imino-D-erythrose 4-phosphate synthase (EC 2.2.1.1), encoded by apv:Apar_0129 or gva:HMPREF0424_0902.
Subsystem: Biosynthesis of ansamycins

- D-fructose-6-phosphate + Glyceraldehyde3-phosphate <-> D-Xylulose5-phosphate + D-Erythrose4-phosphate in the cytosol. Transketolase, Putative (EC 2.2.1.1), encoded by apv:Apar_0129 or gva:HMPREF0424_0902.
- Glycerone-phosphate + D-Erythrose4-phosphate <-> Sedoheptulose 1,7-bisphosphate in the cytosol. Sedoheptulose 1,7-Bisphosphate D-Glyceraldehyde-3-Phosphate-Lyase (EC 4.1.2.-, 4.1.2.13), encoded by gvg:HMPREF0421_20056.
Subsystem: Carbon fixation in photosynthetic organisms

- 3-Oxostearoyl-CoA + NADPH + H+ <-> 3-Hydroxystearoyl-CoA + NADP in the cytosol. rxn07573 (EC 1.1.1.-), encoded by dwd:DSCW_59060.
Subsystem: Biosynthesis of unsaturated fatty acids

- tRNA + DMAPP <-> tRNA containing 6-isopentenyladenosine + PPi in the cytosol. delta2-isopentenyl-diphosphate:tRNA isopentenyltransferase (EC 2.5.1.75), encoded by gvh:HMPREF9231_0969.
Subsystem: Zeatin biosynthesis

- R-S-Cysteinylglycine + H2O <-> Glycine + R-S-Alanine in the cytosol. Cytosol Aminopeptidase (EC 3.4.11.1, 3.4.11.2, 3.4.11.23), encoded by gvg:HMPREF0421_21190.
- Cys-Gly + H2O <-> L-Cysteine + Glycine in the cytosol. L-cysteinylglycine dipeptidase (EC 3.4.11.1, 3.4.11.2, 3.4.11.23), encoded by gvg:HMPREF0421_21190.
Subsystem: Glutathione metabolism

- Acetoacetyl-CoA + H2O + Acetyl-CoA -> HMG-CoA + CoA + H+ in the cytosol. Hydroxymethylglutaryl Coa Synthase, Mitochondrial (EC 2.3.3.10, 4.1.3.5), encoded by gvg:HMPREF0421_21109.
Subsystem: Synthesis and degradation of ketone bodies

- imidazole acetol-phosphate + L-Glutamate <-> L-histidinol-phosphate + 2-Oxoglutarate in the cytosol. 5-Amino-2-oxopentanoate:2-oxoglutarate aminotransferase (EC 2.6.1.9), encoded by gvg:HMPREF0421_21299.
Subsystem: Histidine metabolism

- O-Acetyl-L-serine + Selenide <-> Acetate + Selenocysteine in the cytosol. O3-Acetyl-L-serine acetate-lyase (adding hydrogen sulfide) (EC 2.5.1.47), encoded by gvg:HMPREF0421_21031 or pfla:Pflav_073950.
Subsystem: superpathway of seleno-compound metabolism

- UTP + Glucose-1-phosphate <-> PPi + UDP-glucose in the cytosol. GALU (EC 2.7.7.9), encoded by gvh:HMPREF9231_0746.
- 2-Dehydro-3-deoxy-D-xylonate <-> Pyruvate + Glycolaldehyde in the cytosol. 2-Dehydro-3-Deoxy-D-Pentonate Glycolaldehyde-Lyase (Pyruvate-Forming) (EC 4.1.2.28), encoded by est:DN752_12410 or gvh:HMPREF9231_0874.
Subsystem: Pentose and glucuronate interconversions

- Alkanesulfonate + O2 + FMNH2 <-> RCHO + H2O + FMN + Sulfite in the cytosol. alkanesulfonate, reduced-FMN:oxygen oxidoreductase (EC 1.14.14.5), encoded by pam:PANA_1376.
Subsystem: Sulfur metabolism

- Acrylamide + H2O -> Acrylate + NH3 in the cytosol. Acrylamidase (EC 3.5.1.4), encoded by lagg:B0E33_10030.
Subsystem: Styrene degradation

- Indole-3-acetamide + H2O -> Indoleacetate + NH3 in the cytosol. Indole Acetamide Hydrolase (EC 3.5.1.4), encoded by lagg:B0E33_10030.
- Serotonin + Acetyl-CoA -> N-Acetylserotonin + CoA + H+ in the cytosol. Acetyl-CoA:aralkylamine N-acetyltransferase (EC 2.3.1.87), encoded by sff:FOB90_08355.
Subsystem: Tryptophan metabolism

- Benzamide + H2O -> Benzoate + NH3 in the cytosol. Acylamide aminohydrolase (EC 3.5.1.4), encoded by lagg:B0E33_10030.
Subsystem: Aminobenzoate degradation

- NAD + FMNH2 <-> NADH + FMN + H+ in the cytosol. FMNH2:NAD+ oxidoreductase (EC 1.5.1.-, 1.5.1.29, 1.5.1.39), encoded by bpdz:BBN53_16450.
- NADPH + FMN + H+ <-> NADP + FMNH2 in the cytosol. FMN reductase (EC 1.5.1.-, 1.5.1.29, 1.5.1.38), encoded by bpdz:BBN53_16450 or gvh:HMPREF9231_0112.
Subsystem: Butirosin and neomycin biosynthesis

- cis-3-Chloro-2-propene-1-ol + NAD <-> cis-3-Chloroallyl aldehyde + NADH + H+ in the cytosol. cis-3-Chloro-2-propene-1-ol:NAD+ oxidoreductase (EC 1.1.1.1), encoded by gvg:HMPREF0421_20841 or gvh:HMPREF9231_0240.
- Ethyne + H2O + ATP + H+ + Reducedferredoxin <-> Ethylene + ADP + Phosphate + Oxidizedferredoxin in the cytosol. Reduced Ferredoxin:Acetylene Oxidoreductase (Atp-Hydrolysing) (EC 1.18.6.1), encoded by mmob:F6R98_04795.
Subsystem: Chloroalkane and chloroalkene degradation

- (2-Naphthyl)methanol + NAD <-> 2-Naphthaldehyde + NADH + H+ in the cytosol. Alcohol:Nad+ Oxidoreductase (EC 1.1.1.1), encoded by gvg:HMPREF0421_20841 or gvh:HMPREF9231_0240.
- 1-Naphthalenemethanol + NAD <-> 1-Naphthaldehyde + NADH + H+ in the cytosol. 1-Hydroxymethylnaphthalene:Nad+ Oxidoreductase (EC 1.1.1.1), encoded by gvg:HMPREF0421_20841 or gvh:HMPREF9231_0240.
Subsystem: Naphthalene degradation

- 1-Alcohol + NAD <-> NADH + H+ + RCHO in the cytosol. primary_alcohol:NAD+ oxidoreductase (EC 1.1.1.1, 1.1.1.71), encoded by gvg:HMPREF0421_20841 or gvh:HMPREF9231_0240.
Subsystem: Fatty Acid Degradation

- Retinol + NAD <-> Retinal + NADH + H+ in the cytosol. Retinol Dehydrogenase (EC 1.1.1.1, 1.1.1.105), encoded by gvg:HMPREF0421_20841.
Subsystem: Retinol metabolism

- H+ + H2CO3 <-> H2O + CO2 in the cytosol. Carbonic acid hydro-lyase (EC 4.2.1.1), encoded by gvh:HMPREF9231_0030.
Subsystem: cyanate degradation

- UDP-N-acetylglucosamine + Undecaprenylphosphate <-> Undecaprenyl diphospho N-acetyl-glucosamine + UMP in the cytosol. Udp-N-Acetyl-D-Glucosamine:Undecaprenyl-Phosphate N-Acetyl-D-Glucosamine Phosphotransferase (EC 2.7.8.33), encoded by gvg:HMPREF0421_20944.
Subsystem: enterobacterial common antigen biosynthesis

- Estrone 3-sulfate + H2O -> Estrone + Sulfate + H+ in the cytosol. Estrone 3-sulfate sulfohydrolase (EC 3.1.6.1, 3.1.6.2), encoded by vir:X953_15095.
Subsystem: Steroid hormone biosynthesis

- Chloroacetic acid + H2O <-> H+ + Cl- + Glycolate in the cytosol. Chloroacetic acid halidohydrolase (EC 3.8.1.2, 3.8.1.3), encoded by gvg:HMPREF0421_20683.
Subsystem: Chlorocyclohexane and chlorobenzene degradation

- NH3 + Toxopyrimidine -> (4-amino-2-methylpyrimidin-5-yl)methanaminium + H2O + H+ in the cytosol. 4-amino-5-aminomethyl-2-methylpyrimidine aminohydrolase (EC 3.5.99.2), encoded by gvh:HMPREF9231_0569.
Subsystem: base-degraded thiamine salvage

- beta-D-Glucosyl-2-coumarinate + H2O <-> 2-Coumarinate + beta-D-Glucose in the cytosol. Beta-D-Glucosyl-2-Coumarinate Glucohydrolase (EC 3.2.1.21), encoded by now:GBF35_11770.
Subsystem: Phenylpropanoid biosynthesis

- 2-Oxepanone + H2O -> 6-Hydroxyhexanoate + H+ in the cytosol. epsilon-Caprolactone lactonohydrolase (EC 3.1.1.-, 3.1.1.17), encoded by lmoi:VV02_08280.
Subsystem: Caprolactam degradation

- Dolichyl phosphate + H+ + GDP-mannose <-> Dolichyl phosphate D-mannose + GDP in the cytosol. GDPmannose:dolichyl-phosphate O-beta-D-mannosyltransferase (EC 2.4.1.83), encoded by dti:Desti_4859.
Subsystem: N-Glycan biosynthesis

- Reducedferredoxin + CO2 + 3 H+ <-> CO + Oxidizedferredoxin + H2O in the cytosol. carbon-monoxide,water:ferredoxin oxidoreductase (EC 1.2.7.4), encoded by cthm:CFE_0172.
- Glycerone-phosphate + Glyceraldehyde3-phosphate <-> D-fructose-1,6-bisphosphate in the cytosol. Fructose-Bisphosphate Aldolase, Putative (EC 4.1.2.13), encoded by gvg:HMPREF0421_20056.
Subsystem: Methane metabolism

- 2,4-Diamino-6-nitrotoluene <-> 2,4-Diamino-6-hydroxylaminotoluene in the cytosol. rxn07824 (EC 1.12.99.6, 1.2.7.1, 1.2.99.2), encoded by cthm:CFE_0172.
Subsystem: Nitrotoluene degradation

- L-Alanine -> Pyruvate + L-Tyrosine in the cytosol. rxn45449_c, no gene assigned.
Subsystem: L-tyrosine degradation III

- 2-Methylbutyryl-CoA + 5 Methylmalonyl-CoA + 9 NADPH + 21 H+ + 7 Malonyl-CoA <-> 6,8a-Seco-6,8a-deoxy-5-oxoavermectin ''2a'' aglycone + 5 H2O + 9 NADP + 13 CoA + 12 CO2 in the cytosol. R06480, no gene assigned.
Subsystem: Biosynthesis of 12-, 14- and 16-membered macrolides

- Red-NADPH-Hemoprotein-Reductases + O2 + Palmitate <-> Flavin + H2O in the cytosol. rxn46340_c, no gene assigned.
Subsystem: suberin monomers biosynthesis

- Dehydrosqualene -> 4,4'-Diaponeurosporene + 6 H+ in the cytosol. 4,4'-Diapophytoene:Fad Oxidoreductase (EC 1.3.8.2), no gene assigned.
- 3 FADH2 + 4,4'-Diaponeurosporene -> 3 FAD + Dehydrosqualene in the cytosol. 4,4'-Diapophytoene:Fad Oxidoreductase (EC 1.3.8.o), no gene assigned.
Subsystem: Carotenoid biosynthesis

- 2-Hexanoyl-1,3,6,8-tetrahydroxyanthracen-9(10H)-one -> Acetyl-CoA in the cytosol. RXN-9479, no gene assigned.
Subsystem: (1'S,5'S)-averufin biosynthesis

- 6 Oxidized-ferredoxins + 3 H2O + H2S <-> 6 Reduced-ferredoxins + 6 H+ + Sulfite in the cytosol. SULFITE-REDUCTASE-FERREDOXIN-RXN (EC 1.8.7.1), no gene assigned.
Subsystem: assimilatory sulfate reduction II

- O2 [extracellular] + 2 Ubiquinol-8 [extracellular] + 4 H+ [extracellular] -> 2 Ubiquinone-8 [cytosol] + 2 H2O [cytosol] + 4 H+ [cytosol]. Ubiquinol Oxidase (EC 1.10.3.-), no gene assigned.
Subsystem: pyruvate to cytochrome bo oxidase electron transfer

- O2 + Supraene + Red-NADPH-Hemoprotein-Reductases <-> H2O + Flavin in the cytosol. rxn48558_c (EC 1.14.14.17), no gene assigned.
Subsystem: superpathway of ergosterol biosynthesis I

- L-Glutamate -> L-Glutamine + Chorismate in the cytosol. rxn47399_c (EC 2.6.1.85), no gene assigned.
Subsystem: superpathway of chorismate metabolism

- 8 H+ + 7 Malonyl-CoA + Hexanoyl-ACP <-> 2 H2O + 7 CoA + 7 CO2 + ACP + 2-Hexanoyl-1,3,6,8-tetrahydroxyanthracen-9(10H)-one in the cytosol. malonyl-CoA:hexanoate malonyltransferase (norsolorinic acid anthrone-forming) (EC 2.3.1.221), no gene assigned.
Subsystem: Aflatoxin biosynthesis

- Squalene 2,3-oxide <-> Cycloartenol in the cytosol. (S)-2,3-Epoxysqualene mutase (cyclizing, cycloartenol-forming) (EC 5.4.99.8), no gene assigned.
Subsystem: Steroid biosynthesis

- Acetyl-CoA + 3 H+ + 3 Malonyl-CoA + ACP <-> H2O + 4 CoA + 3 CO2 in the cytosol. rxn43925_c, no gene assigned.
Subsystem: 6'-dechloromelleolide F biosynthesis

- NAD + 2 H2 + 2 Oxidized-ferredoxins <-> NADH + 3 H+ + 2 Reduced-ferredoxins in the cytosol. bifurcating [FeFe] hydrogenase (EC 1.12.1.4), no gene assigned.
Subsystem: hydrogen production I